Pathway: Protein export - Chlamydia trachomatis D/UW-3/CX
KEGG pathway ctr03060
Organism: Chlamydia trachomatis D/UW-3/CX (Prokaryotes > Bacteria > Chlamydiota > Chlamydia)
Projected from a reference pathway through KEGG orthologs, so not all of it need apply to this organism.
Class: Genetic Information Processing > Folding, sorting and degradation

[Genes]
* secA_2 (CT_701): preprotein translocase subunit SecA [K03070; EC 7.4.2.8]
* secE (CT_321): preprotein translocase subunit SecE [K03073]
* secY (CT_510): preprotein translocase subunit SecY [K03076]
* lepB (CT_020): signal peptidase I [K03100; EC 3.4.21.89]
* lspA (CT_408): lipoprotein signal peptidase [K03101; EC 3.4.23.36]
* ffh (CT_025): signal recognition particle GTPase [K03106; EC 3.6.5.4]
* ftsY (CT_820): signal recognition particle receptor FtsY [K03110]
* CT_741: hypothetical protein [K03210]
* CT_251: membrane protein insertase [K03217]
* secD_secF (CT_448): preprotein translocase subunit SecD/SecF [K12257]
